Pathway: Glycine, serine and threonine metabolism - Tardiphaga sp. vice154
KEGG pathway tarv00260
Organism: Tardiphaga sp. vice154 (Prokaryotes > Bacteria > Alphaproteobacteria > Tardiphaga)
Projected from a reference pathway through KEGG orthologs, so not all of it need apply to this organism.
Only part of this genome's gene assignments is listed here.
Class: Metabolism > Amino acid metabolism

Serine is derived from 3-phospho-D-glycerate, an intermediate of glycolysis, and glycine is derived from serine. Threonine is an essential amino acid, which animals cannot synthesize. In bacteria and plants, threonine is derived from aspartate.

Serine biosynthesis, glycerate-3P => serine (module M00020, partly present):
(1) 3-Phospho-D-glycerate <=> 3-Phosphonooxypyruvate. 3-Phospho-D-glycerate + NAD+ <=> 3-Phosphonooxypyruvate + NADH + H+ (R01513, EC 1.1.1.95). Catalysed by D-3-phosphoglycerate dehydrogenase / 2-oxoglutarate reductase: FIU28_14315.
(2) 3-Phosphonooxypyruvate <=> O-Phospho-L-serine. Reaction R04173.
(3) O-Phospho-L-serine => L-Serine. O-Phospho-L-serine + H2O <=> L-Serine + Orthophosphate (R00582, EC 3.1.3.3). Catalysed by phosphoserine phosphatase: serB (FIU28_20045).

Glycine cleavage system (module M00621, partly present):
(1) Glycine + Lipoylprotein <=> [Protein]-S8-aminomethyldihydrolipoyllysine + CO2 (R03425, EC 1.4.4.2). Catalysed by glycine cleavage system P protein (glycine dehydrogenase): gcvP (FIU28_10150).
(2) [Protein]-S8-aminomethyldihydrolipoyllysine + Tetrahydrofolate <=> Dihydrolipoylprotein + 5,10-Methylenetetrahydrofolate + Ammonia (R04125, EC 2.1.2.10). Catalysed by glycine cleavage system T protein (aminomethyltransferase): gcvT (FIU28_10160).
(3) Dihydrolipoylprotein => Lipoylprotein. Reaction R03815.
(4) From the substrate of step 2: Glycine + Tetrahydrofolate => Ammonia + 5,10-Methylenetetrahydrofolate. Glycine + Tetrahydrofolate + NAD+ <=> 5,10-Methylenetetrahydrofolate + Ammonia + CO2 + NADH + H+ (R01221, EC 1.4.1.27). Catalysed by glycine cleavage system P protein (glycine dehydrogenase): gcvP; glycine cleavage system T protein (aminomethyltransferase): gcvT; glycine cleavage system H protein: gcvH (FIU28_10155).

Further reactions:
Glycine <=> L-Serine. 5,10-Methylenetetrahydrofolate + Glycine + H2O <=> Tetrahydrofolate + L-Serine (R00945, EC 2.1.2.1). Catalysed by glycine hydroxymethyltransferase: FIU28_12945.
Glycine <=> Glyoxylate. Glycine + 2-Oxoglutarate <=> Glyoxylate + L-Glutamate (R00372, EC 2.6.1.44). Catalysed by alanine-glyoxylate transaminase / serine-glyoxylate transaminase / serine-pyruvate transaminase: FIU28_02840.
Glycine => 5-Aminolevulinate. Succinyl-CoA + Glycine <=> 5-Aminolevulinate + CoA + CO2 (R00830, EC 2.3.1.37). Catalysed by 5-aminolevulinate synthase: hemA (FIU28_03075), hemA (FIU28_06105).
L-Serine <=> Hydroxypyruvate. L-Serine + Pyruvate <=> Hydroxypyruvate + L-Alanine (R00585, EC 2.6.1.51). Catalysed by alanine-glyoxylate transaminase / serine-glyoxylate transaminase / serine-pyruvate transaminase: FIU28_02840.
L-Serine <=> Glycine. L-Serine + Glyoxylate <=> Hydroxypyruvate + Glycine (R00588, EC 2.6.1.45). Catalysed by alanine-glyoxylate transaminase / serine-glyoxylate transaminase / serine-pyruvate transaminase: FIU28_02840.
L-Serine => Phosphatidylserine. CDP-diacylglycerol + L-Serine <=> CMP + Phosphatidylserine (R01800, EC 2.7.8.8). Catalysed by CDP-diacylglycerol---serine O-phosphatidyltransferase: pssA (FIU28_11640).
